EMBL GEMs Clostridium botulinum A str Hall: Glycerophospholipid metabolism
Organism: Clostridium botulinum A str Hall
97 reactions and 15 genes.
The model file names no subsystems; reactions are grouped by the subsystem or pathway that their identifiers have in BiGG, VMH, KEGG or MetaCyc, so a group may be only a fragment of its pathway.

1. 2-acyl-glycerophospho-ethanolamine acyltransferase (n-C14:1)
   2-Acyl-sn-glycero-3-phosphoethanolamine (n-C14:1) + ATP + Tetradecenoate (n-C14:1) => AMP + Phosphatidylethanolamine (ditetradec-7-enoyl, n-C14:1) + Diphosphate  (cytosol)
   Genes: YP_001388296.1

2. 2-acyl-glycerophospho-glycerol acyltransferase (n-C14:1)
   2-Acyl-sn-glycero-3-phosphoglycerol (n-C14:1) + ATP + Tetradecenoate (n-C14:1) => AMP + Phosphatidylglycerol (ditetradec-7-enoyl, n-C14:1) + Diphosphate  (cytosol)
   Genes: YP_001388296.1

3. Diacylglycerol kinase (n-C12:0)
   1,2-Diacyl-sn-glycerol (didodecanoyl, n-C12:0) + ATP => ADP + H+ + 1,2-didodecanoyl-sn-glycerol 3-phosphate  (cytosol)
   Genes: YP_001388676.1

4. CDP-diacylglycerol synthetase (n-C12:0), EC 2.7.7.41
   CTP + H+ + 1,2-didodecanoyl-sn-glycerol 3-phosphate => CDP-1,2-didodecanoylglycerol + Diphosphate  (cytosol)
   Genes: YP_001388107.1 or YP_001388121.1

5. Phosphatidylglycerol synthase (n-C12:0), EC 2.7.8.5
   CDP-1,2-didodecanoylglycerol + Glycerol 3-phosphate => CMP + H+ + Phosphatidylglycerophosphate (didodecanoyl, n-C12:0)  (cytosol)
   Genes: YP_001388096.1

6. Phosphatidylserine syntase (n-C12:0), EC 2.7.8.8
   CDP-1,2-didodecanoylglycerol + L-Serine => CMP + H+ + Phosphatidylserine (didodecanoyl, n-C12:0)  (cytosol)
   Genes: YP_001386154.1

7. Phosphatidylserine decarboxylase (n-C12:0), EC 4.1.1.65
   H+ + Phosphatidylserine (didodecanoyl, n-C12:0) => CO2 + Phosphatidylethanolamine (didodecanoyl, n-C12:0)  (cytosol)
   Genes: YP_001385984.1

8. Diacylglycerol kinase (n-C14:0)
   1,2-Diacyl-sn-glycerol (ditetradecanoyl, n-C14:0) + ATP => ADP + H+ + 1,2-ditetradecanoyl-sn-glycerol 3-phosphate  (cytosol)
   Genes: YP_001388676.1

9. CDP-diacylglycerol synthetase (n-C14:0), EC 2.7.7.41
   CTP + H+ + 1,2-ditetradecanoyl-sn-glycerol 3-phosphate => CDP-1,2-ditetradecanoylglycerol + Diphosphate  (cytosol)
   Genes: YP_001388107.1 or YP_001388121.1

10. Phosphatidylglycerol synthase (n-C14:0)
   CDP-1,2-ditetradecanoylglycerol + Glycerol 3-phosphate => CMP + H+ + Phosphatidylglycerophosphate (ditetradecanoyl, n-C14:0)  (cytosol)
   Genes: YP_001388096.1

11. Phosphatidylserine syntase (n-C14:0)
   CDP-1,2-ditetradecanoylglycerol + L-Serine => CMP + H+ + Phosphatidylserine (ditetradecanoyl, n-C14:0)  (cytosol)
   Genes: YP_001386154.1

12. Phosphatidylserine decarboxylase (n-C14:0)
   H+ + Phosphatidylserine (ditetradecanoyl, n-C14:0) => CO2 + Phosphatidylethanolamine (ditetradecanoyl, n-C14:0)  (cytosol)
   Genes: YP_001385984.1

13. Diacylglycerol kinase (n-C14:1)
   1,2-Diacyl-sn-glycerol (ditetradec-7-enoyl, n-C14:1) + ATP => ADP + H+ + 1,2-ditetradec-7-enoyl-sn-glycerol 3-phosphate  (cytosol)

14. Diacylglycerol kinase (n-C16:0), EC 2.7.1.107
   1,2-Diacyl-sn-glycerol (dihexadecanoyl, n-C16:0) + ATP => ADP + H+ + 1,2-dihexadecanoyl-sn-glycerol 3-phosphate  (cytosol)
   Genes: YP_001388676.1

15. CDP-diacylglycerol synthetase (n-C16:0), EC 2.7.7.41
   CTP + H+ + 1,2-dihexadecanoyl-sn-glycerol 3-phosphate => CDP-1,2-dihexadecanoylglycerol + Diphosphate  (cytosol)
   Genes: YP_001388107.1 or YP_001388121.1

16. Phosphatidylglycerol synthase (n-C16:0), EC 2.7.8.5
   CDP-1,2-dihexadecanoylglycerol + Glycerol 3-phosphate => CMP + H+ + Phosphatidylglycerophosphate (dihexadecanoyl, n-C16:0)  (cytosol)
   Genes: YP_001388096.1

17. Phosphatidylserine syntase (n-C16:0), EC 2.7.8.8
   CDP-1,2-dihexadecanoylglycerol + L-Serine => CMP + H+ + Phosphatidylserine (dihexadecanoyl, n-C16:0)  (cytosol)
   Genes: YP_001386154.1

18. Phosphatidylserine decarboxylase (n-C16:0), EC 4.1.1.65
   H+ + Phosphatidylserine (dihexadecanoyl, n-C16:0) => CO2 + Phosphatidylethanolamine (dihexadecanoyl, n-C16:0)  (cytosol)
   Genes: YP_001385984.1

19. Diacylglycerol kinase (n-C16:1)
   1,2-Diacyl-sn-glycerol (dihexadec-9-enoyl, n-C16:1) + ATP => ADP + H+ + 1,2-dihexadec-9-enoyl-sn-glycerol 3-phosphate  (cytosol)
   Genes: YP_001388676.1

20. CDP-diacylglycerol synthetase (n-C16:1), EC 2.7.7.41
   CTP + H+ + 1,2-dihexadec-9-enoyl-sn-glycerol 3-phosphate => CDP-1,2-dihexadec-9-enoylglycerol + Diphosphate  (cytosol)
   Genes: YP_001388107.1 or YP_001388121.1

21. Phosphatidylglycerol synthase (n-C16:1), EC 2.7.8.5
   CDP-1,2-dihexadec-9-enoylglycerol + Glycerol 3-phosphate => CMP + H+ + Phosphatidylglycerophosphate (dihexadec-9-enoyl, n-C16:1)  (cytosol)
   Genes: YP_001388096.1

22. Phosphatidylserine syntase (n-C16:1), EC 2.7.8.8
   CDP-1,2-dihexadec-9-enoylglycerol + L-Serine => CMP + H+ + Phosphatidylserine (dihexadec-9-enoyl, n-C16:1)  (cytosol)
   Genes: YP_001386154.1

23. Phosphatidylserine decarboxylase (n-C16:1), EC 4.1.1.65
   H+ + Phosphatidylserine (dihexadec-9-enoyl, n-C16:1) => CO2 + Phosphatidylethanolamine (dihexadec-9enoyl, n-C16:1)  (cytosol)
   Genes: YP_001385984.1

24. Diacylglycerol kinase (n-C18:0)
   1,2-Diacyl-sn-glycerol (dioctadecanoyl, n-C18:0) + ATP => ADP + H+ + 1,2-dioctadecanoyl-sn-glycerol 3-phosphate  (cytosol)
   Genes: YP_001388676.1

25. CDP-diacylglycerol synthetase (n-C18:0), EC 2.7.7.41
   CTP + H+ + 1,2-dioctadecanoyl-sn-glycerol 3-phosphate => CDP-1,2-dioctadecanoylglycerol + Diphosphate  (cytosol)
   Genes: YP_001388107.1 or YP_001388121.1

26. Phosphatidylglycerol synthase (n-C18:0), EC 2.7.8.5
   CDP-1,2-dioctadecanoylglycerol + Glycerol 3-phosphate => CMP + H+ + Phosphatidylglycerophosphate (dioctadecanoyl, n-C18:0)  (cytosol)
   Genes: YP_001388096.1

27. Phosphatidylserine syntase (n-C18:0), EC 2.7.8.8
   CDP-1,2-dioctadecanoylglycerol + L-Serine => CMP + H+ + Phosphatidylserine (dioctadecanoyl, n-C18:0)  (cytosol)
   Genes: YP_001386154.1

28. Phosphatidylserine decarboxylase (n-C18:0), EC 4.1.1.65
   H+ + Phosphatidylserine (dioctadecanoyl, n-C18:0) => CO2 + Phosphatidylethanolamine (dioctadecanoyl, n-C18:0)  (cytosol)
   Genes: YP_001385984.1

29. Diacylglycerol kinase (n-C18:1)
   1,2-Diacyl-sn-glycerol (dioctadec-11-enoyl, n-C18:1) + ATP => ADP + H+ + 1,2-dioctadec-11-enoyl-sn-glycerol 3-phosphate  (cytosol)
   Genes: YP_001388676.1

30. CDP-diacylglycerol synthetase (n-C18:1), EC 2.7.7.41
   CTP + H+ + 1,2-dioctadec-11-enoyl-sn-glycerol 3-phosphate => CDP-1,2-dioctadec-11-enoylglycerol + Diphosphate  (cytosol)
   Genes: YP_001388107.1 or YP_001388121.1

31. Phosphatidylglycerol synthase (n-C18:1), EC 2.7.8.5
   CDP-1,2-dioctadec-11-enoylglycerol + Glycerol 3-phosphate => CMP + H+ + Phosphatidylglycerophosphate (dioctadec-11-enoyl, n-C18:1)  (cytosol)
   Genes: YP_001388096.1

32. Phosphatidylserine syntase (n-C18:1), EC 2.7.8.8
   CDP-1,2-dioctadec-11-enoylglycerol + L-Serine => CMP + H+ + Phosphatidylserine (dioctadec-11-enoyl, n-C18:1)  (cytosol)
   Genes: YP_001386154.1

33. Phosphatidylserine decarboxylase (n-C18:1), EC 4.1.1.65
   H+ + Phosphatidylserine (dioctadec-11-enoyl, n-C18:1) => CO2 + Phosphatidylethanolamine (dioctadec-11-enoyl, n-C18:1)  (cytosol)
   Genes: YP_001385984.1

34. Lysophospholipase L2 (2-acylglycerophosphoethanolamine, n-C16:0), EC 3.1.1.5
   2-Acyl-sn-glycero-3-phosphoethanolamine (n-C16:0) + H2O => Sn-Glycero-3-phosphoethanolamine + H+ + Hexadecanoate (n-C16:0)  (cytosol)
   Genes: YP_001386462.1

35. Glycerophosphodiester phosphodiesterase (Glycerophosphoethanolamine), EC 3.1.4.46
   Sn-Glycero-3-phosphoethanolamine + H2O => Ethanolamine + Glycerol 3-phosphate + H+  (cytosol)
   Genes: YP_001387100.1 or YP_001388657.1

36. Glycerol-3-phosphate acyltransferase (C12:0), EC 2.3.1.15
   Dodecanoyl-ACP (n-C12:0ACP) + Glycerol 3-phosphate => 1-dodecanoyl-sn-glycerol 3-phosphate + Acyl carrier protein  (cytosol)
   Genes: YP_001388149.1

37. 1-tetradecanoyl-sn-glycerol 3-phosphate O-acyltransferase (n-C12:0), EC 2.3.1.51
   1-dodecanoyl-sn-glycerol 3-phosphate + Dodecanoyl-ACP (n-C12:0ACP) => Acyl carrier protein + 1,2-didodecanoyl-sn-glycerol 3-phosphate  (cytosol)
   Genes: YP_001386164.1 or YP_001386367.1

38. Glycerol-3-phosphate acyltransferase (C14:0), EC 2.3.1.15
   Glycerol 3-phosphate + Myristoyl-ACP (n-C14:0ACP) => 1-tetradecanoyl-sn-glycerol 3-phosphate + Acyl carrier protein  (cytosol)
   Genes: YP_001388149.1

39. 1-tetradecanoyl-sn-glycerol 3-phosphate O-acyltransferase (n-C14:0), EC 2.3.1.51
   1-tetradecanoyl-sn-glycerol 3-phosphate + Myristoyl-ACP (n-C14:0ACP) => Acyl carrier protein + 1,2-ditetradecanoyl-sn-glycerol 3-phosphate  (cytosol)
   Genes: YP_001386164.1 or YP_001386367.1

40. Glycerol-3-phosphate acyltransferase (C16:0), EC 2.3.1.15
   Glycerol 3-phosphate + Palmitoyl-ACP (n-C16:0ACP) => 1-hexadecanoyl-sn-glycerol 3-phosphate + Acyl carrier protein  (cytosol)
   Genes: YP_001388149.1

41. 1-hexadecanoyl-sn-glycerol 3-phosphate O-acyltransferase (n-C16:0), EC 2.3.1.51
   1-hexadecanoyl-sn-glycerol 3-phosphate + Palmitoyl-ACP (n-C16:0ACP) => Acyl carrier protein + 1,2-dihexadecanoyl-sn-glycerol 3-phosphate  (cytosol)
   Genes: YP_001386164.1 or YP_001386367.1

42. Glycerol-3-phosphate acyltransferase (C16:1), EC 2.3.1.15
   Glycerol 3-phosphate + Cis-hexadec-9-enoyl-[acyl-carrier protein] (n-C16:1) => 1-hexadec-9-enoyl-sn-glycerol 3-phosphate + Acyl carrier protein  (cytosol)
   Genes: YP_001388149.1

43. 1-hexadec-7-enoyl-sn-glycerol 3-phosphate O-acyltransferase (n-C16:1), EC 2.3.1.51
   1-hexadec-9-enoyl-sn-glycerol 3-phosphate + Cis-hexadec-9-enoyl-[acyl-carrier protein] (n-C16:1) => Acyl carrier protein + 1,2-dihexadec-9-enoyl-sn-glycerol 3-phosphate  (cytosol)
   Genes: YP_001386164.1 or YP_001386367.1

44. Glycerol-3-phosphate acyltransferase (C18:0), EC 2.3.1.15
   Glycerol 3-phosphate + Octadecanoyl-ACP (n-C18:0ACP) => 1-octadecanoyl-sn-glycerol 3-phosphate + Acyl carrier protein  (cytosol)
   Genes: YP_001388149.1

45. 1-octadecanoyl-sn-glycerol 3-phosphate O-acyltransferase (n-C18:0), EC 2.3.1.51
   1-octadecanoyl-sn-glycerol 3-phosphate + Octadecanoyl-ACP (n-C18:0ACP) => Acyl carrier protein + 1,2-dioctadecanoyl-sn-glycerol 3-phosphate  (cytosol)
   Genes: YP_001386164.1 or YP_001386367.1

46. Glycerol-3-phosphate acyltransferase (C18:1), EC 2.3.1.15
   Glycerol 3-phosphate + Cis-octadec-11-enoyl-[acyl-carrier protein] (n-C18:1) => 1-octadec-11-enoyl-sn-glycerol 3-phosphate + Acyl carrier protein  (cytosol)
   Genes: YP_001388149.1

47. 1-octadec-7-enoyl-sn-glycerol 3-phosphate O-acyltransferase (n-C18:1), EC 2.3.1.51
   1-octadec-11-enoyl-sn-glycerol 3-phosphate + Cis-octadec-11-enoyl-[acyl-carrier protein] (n-C18:1) => Acyl carrier protein + 1,2-dioctadec-11-enoyl-sn-glycerol 3-phosphate  (cytosol)
   Genes: YP_001386164.1 or YP_001386367.1

48. Glycerol-3-phosphate dehydrogenase (NAD), EC 1.1.1.94
   Glycerol 3-phosphate + NAD+ <=> Dihydroxyacetone phosphate + H+ + NADH  (cytosol)
   Genes: YP_001386987.1

49. 2-acyl-glycerophospho-ethanolamine acyltransferase (n-C16:0), EC 2.3.1.40
   2-Acyl-sn-glycero-3-phosphoethanolamine (n-C16:0) + ATP + Hexadecanoate (n-C16:0) => AMP + Phosphatidylethanolamine (dihexadecanoyl, n-C16:0) + Diphosphate  (cytosol)
   Genes: YP_001388296.1

50. 2-acyl-glycerophospho-glycerol acyltransferase (n-C16:0)
   2-Acyl-sn-glycero-3-phosphoglycerol (n-C16:0) + ATP + Hexadecanoate (n-C16:0) => AMP + Phosphatidylglycerol (dihexadecanoyl, n-C16:0) + Diphosphate  (cytosol)
   Genes: YP_001388296.1

51. Lysophospholipase L2 (2-acylglycerophosphoethanolamine, n-C18:0), EC 3.1.1.5
   2-Acyl-sn-glycero-3-phosphoethanolamine (n-C18:0) + H2O => Sn-Glycero-3-phosphoethanolamine + H+ + Octadecanoate (n-C18:0)  (cytosol)
   Genes: YP_001386462.1

52. 2-acyl-glycerophospho-ethanolamine acyltransferase (n-C18:0), EC 2.3.1.40
   2-Acyl-sn-glycero-3-phosphoethanolamine (n-C18:0) + ATP + Octadecanoate (n-C18:0) => AMP + Phosphatidylethanolamine (dioctadecanoyl, n-C18:0) + Diphosphate  (cytosol)
   Genes: YP_001388296.1

53. 2-acyl-glycerophospho-glycerol acyltransferase (n-C18:0)
   2-Acyl-sn-glycero-3-phosphoglycerol (n-C18:0) + ATP + Octadecanoate (n-C18:0) => AMP + Phosphatidylglycerol (dioctadecanoyl, n-C18:0) + Diphosphate  (cytosol)
   Genes: YP_001388296.1

54. Lysophospholipase L2 (2-acylglycerophosphoglycerol, n-C12:0)
   2-Acyl-sn-glycero-3-phosphoglycerol (n-C12:0) + H2O => Dodecanoate (n-C12:0) + Glycerophosphoglycerol + H+  (cytosol)

55. 2-acyl-glycerophospho-glycerol acyltransferase (n-C12:0)
   2-Acyl-sn-glycero-3-phosphoglycerol (n-C12:0) + ATP + Dodecanoate (n-C12:0) => AMP + Phosphatidylglycerol (didodecanoyl, n-C12:0) + Diphosphate  (cytosol)
   Genes: YP_001388296.1

56. Glycerophosphodiester phosphodiesterase (Glycerophosphoglycerol), EC 3.1.4.46
   Glycerophosphoglycerol + H2O => Glycerol + Glycerol 3-phosphate + H+  (cytosol)
   Genes: YP_001387100.1 or YP_001388657.1

57. Lysophospholipase L2 (2-acylglycerophosphoglycerol, n-C14:0)
   2-Acyl-sn-glycero-3-phosphoglycerol (n-C14:0) + H2O => Glycerophosphoglycerol + H+ + Tetradecanoate (n-C14:0)  (cytosol)

58. 2-acyl-glycerophospho-glycerol acyltransferase (n-C14:0)
   2-Acyl-sn-glycero-3-phosphoglycerol (n-C14:0) + ATP + Tetradecanoate (n-C14:0) => AMP + Phosphatidylglycerol (ditetradecanoyl, n-C14:0) + Diphosphate  (cytosol)
   Genes: YP_001388296.1

59. Lysophospholipase L2 (2-acylglycerophosphoglycerol, n-C16:0)
   2-Acyl-sn-glycero-3-phosphoglycerol (n-C16:0) + H2O => Glycerophosphoglycerol + H+ + Hexadecanoate (n-C16:0)  (cytosol)

60. Lysophospholipase L2 (2-acylglycerophosphoglycerol, n-C16:1)
   2-Acyl-sn-glycero-3-phosphoglycerol (n-C16:1) + H2O => Glycerophosphoglycerol + H+ + Hexadecenoate (n-C16:1)  (cytosol)

61. 2-acyl-glycerophospho-glycerol acyltransferase (n-C16:1)
   2-Acyl-sn-glycero-3-phosphoglycerol (n-C16:1) + ATP + Hexadecenoate (n-C16:1) => AMP + Phosphatidylglycerol (dihexadec-9-enoyl, n-C16:1) + Diphosphate  (cytosol)
   Genes: YP_001388296.1

62. Lysophospholipase L2 (2-acylglycerophosphoglycerol, n-C18:0)
   2-Acyl-sn-glycero-3-phosphoglycerol (n-C18:0) + H2O => Glycerophosphoglycerol + H+ + Octadecanoate (n-C18:0)  (cytosol)

63. Lysophospholipase L2 (2-acylglycerophosphoglycerol, n-C18:1)
   2-Acyl-sn-glycero-3-phosphoglycerol (n-C18:1) + H2O => Glycerophosphoglycerol + H+ + Octadecenoate (n-C18:1)  (cytosol)

64. 2-acyl-glycerophospho-glycerol acyltransferase (n-C18:1)
   2-Acyl-sn-glycero-3-phosphoglycerol (n-C18:1) + ATP + Octadecenoate (n-C18:1) => AMP + Phosphatidylglycerol (dioctadec-11-enoyl, n-C18:1) + Diphosphate  (cytosol)
   Genes: YP_001388296.1

65. Phosphatidate phosphatase (periplasmic, n-C12:0)
   H2O + 1,2-didodecanoyl-sn-glycerol 3-phosphate => 1,2-Diacyl-sn-glycerol (didodecanoyl, n-C12:0) + Phosphate  (periplasm)

66. Phosphatidate phosphatase (periplasmic, n-C14:0)
   H2O + 1,2-ditetradecanoyl-sn-glycerol 3-phosphate => 1,2-Diacyl-sn-glycerol (ditetradecanoyl, n-C14:0) + Phosphate  (periplasm)

67. Phosphatidate phosphatase (periplasmic, n-C14:1)
   H2O + 1,2-ditetradec-7-enoyl-sn-glycerol 3-phosphate => 1,2-Diacyl-sn-glycerol (ditetradec-7-enoyl, n-C14:1) + Phosphate  (periplasm)

68. Phosphatidate phosphatase (periplasmic, n-C16:0), EC 3.1.3.4
   H2O + 1,2-dihexadecanoyl-sn-glycerol 3-phosphate => 1,2-Diacyl-sn-glycerol (dihexadecanoyl, n-C16:0) + Phosphate  (periplasm)

69. Phosphatidate phosphatase (periplasmic, n-C16:1)
   H2O + 1,2-dihexadec-9-enoyl-sn-glycerol 3-phosphate => 1,2-Diacyl-sn-glycerol (dihexadec-9-enoyl, n-C16:1) + Phosphate  (periplasm)

70. Phosphatidate phosphatase (periplasmic, n-C18:0)
   H2O + 1,2-dioctadecanoyl-sn-glycerol 3-phosphate => 1,2-Diacyl-sn-glycerol (dioctadecanoyl, n-C18:0) + Phosphate  (periplasm)

71. Phosphatidate phosphatase (periplasmic, n-C18:1)
   H2O + 1,2-dioctadec-11-enoyl-sn-glycerol 3-phosphate => 1,2-Diacyl-sn-glycerol (dioctadec-11-enoyl, n-C18:1) + Phosphate  (periplasm)

72. Phosphatidylglycerol phosphate phosphatase (periplasm, n-C14:0), EC 3.1.3.27
   H2O + Phosphatidylglycerophosphate (didodecanoyl, n-C12:0) => Phosphatidylglycerol (didodecanoyl, n-C12:0) + Phosphate  (periplasm)

73. Phospholipase A1 (phosphatidylglycerol, n-C12:0) (periplasm)
   H2O + Phosphatidylglycerol (didodecanoyl, n-C12:0) => 2-Acyl-sn-glycero-3-phosphoglycerol (n-C12:0) + Dodecanoate (n-C12:0) + H+  (periplasm)

74. Phosphatidylglycerol phosphate phosphatase (periplasm, n-C14:0)
   H2O + Phosphatidylglycerophosphate (ditetradecanoyl, n-C14:0) => Phosphatidylglycerol (ditetradecanoyl, n-C14:0) + Phosphate  (periplasm)

75. Phospholipase A1 (phosphatidylglycerol, n-C14:0) (periplasm)
   H2O + Phosphatidylglycerol (ditetradecanoyl, n-C14:0) => 2-Acyl-sn-glycero-3-phosphoglycerol (n-C14:0) + H+ + Tetradecanoate (n-C14:0)  (periplasm)

76. Phosphatidylglycerol phosphate phosphatase (periplasm, n-C16:0), EC 3.1.3.27
   H2O + Phosphatidylglycerophosphate (dihexadecanoyl, n-C16:0) => Phosphatidylglycerol (dihexadecanoyl, n-C16:0) + Phosphate  (periplasm)

77. Phospholipase A1 (phosphatidylglycerol, n-C16:0) (periplasm)
   H2O + Phosphatidylglycerol (dihexadecanoyl, n-C16:0) => 2-Acyl-sn-glycero-3-phosphoglycerol (n-C16:0) + H+ + Hexadecanoate (n-C16:0)  (periplasm)

78. Phosphatidylglycerol phosphate phosphatase (periplasm, n-C16:1), EC 3.1.3.27
   H2O + Phosphatidylglycerophosphate (dihexadec-9-enoyl, n-C16:1) => Phosphatidylglycerol (dihexadec-9-enoyl, n-C16:1) + Phosphate  (periplasm)

79. Phospholipase A1 (phosphatidylglycerol, n-C16:1) (periplasm)
   H2O + Phosphatidylglycerol (dihexadec-9-enoyl, n-C16:1) => 2-Acyl-sn-glycero-3-phosphoglycerol (n-C16:1) + H+ + Hexadecenoate (n-C16:1)  (periplasm)

80. Phosphatidylglycerol phosphate phosphatase (periplasm, n-C18:0), EC 3.1.3.27
   H2O + Phosphatidylglycerophosphate (dioctadecanoyl, n-C18:0) => Phosphatidylglycerol (dioctadecanoyl, n-C18:0) + Phosphate  (periplasm)

81. Phospholipase A1 (phosphatidylglycerol, n-C18:0) (periplasm)
   H2O + Phosphatidylglycerol (dioctadecanoyl, n-C18:0) => 2-Acyl-sn-glycero-3-phosphoglycerol (n-C18:0) + H+ + Octadecanoate (n-C18:0)  (periplasm)

82. Phosphatidylglycerol phosphate phosphatase (periplasm, n-C18:1), EC 3.1.3.27
   H2O + Phosphatidylglycerophosphate (dioctadec-11-enoyl, n-C18:1) => Phosphatidylglycerol (dioctadec-11-enoyl, n-C18:1) + Phosphate  (periplasm)

83. Phospholipase A1 (phosphatidylglycerol, n-C18:1) (periplasm)
   H2O + Phosphatidylglycerol (dioctadec-11-enoyl, n-C18:1) => 2-Acyl-sn-glycero-3-phosphoglycerol (n-C18:1) + H+ + Octadecenoate (n-C18:1)  (periplasm)

84. Phospholipase A1 (phosphatidylethanolamine, n-C14:1) (periplasm)
   H2O + Phosphatidylethanolamine (ditetradec-7-enoyl, n-C14:1) => 2-Acyl-sn-glycero-3-phosphoethanolamine (n-C14:1) + H+ + Tetradecenoate (n-C14:1)  (periplasm)

85. Phospholipase A1 (phosphatidylethanolamine, n-C18:0) (periplasm), EC 3.1.1.32
   H2O + Phosphatidylethanolamine (dioctadecanoyl, n-C18:0) => 2-Acyl-sn-glycero-3-phosphoethanolamine (n-C18:0) + H+ + Octadecanoate (n-C18:0)  (periplasm)

86. Phospholipase A1 (phosphatidylglycerol, n-C14:1) (periplasm)
   H2O + Phosphatidylglycerol (ditetradec-7-enoyl, n-C14:1) => 2-Acyl-sn-glycero-3-phosphoglycerol (n-C14:1) + H+ + Tetradecenoate (n-C14:1)  (periplasm)

87. Phospholipase A2 (phosphatidylethanolamine, n-C12:0) (periplasm)
   H2O + Phosphatidylethanolamine (didodecanoyl, n-C12:0) => 1-Acyl-sn-glycero-3-phosphoethanolamine (n-C12:0) + Dodecanoate (n-C12:0) + H+  (periplasm)

88. Lysophospholipase L1 (2-acylglycerophosphoethanolamine, n-C12:0) (periplasm)
   1-Acyl-sn-glycero-3-phosphoethanolamine (n-C12:0) + H2O => Dodecanoate (n-C12:0) + Sn-Glycero-3-phosphoethanolamine + H+  (periplasm)
   Genes: YP_001388631.1

89. Phospholipase A2 (phosphatidylethanolamine, n-C14:0) (periplasm)
   H2O + Phosphatidylethanolamine (ditetradecanoyl, n-C14:0) => 1-Acyl-sn-glycero-3-phosphoethanolamine (n-C14:0) + H+ + Tetradecanoate (n-C14:0)  (periplasm)

90. Lysophospholipase L1 (2-acylglycerophosphoethanolamine, n-C14:0) (periplasm)
   1-Acyl-sn-glycero-3-phosphoethanolamine (n-C14:0) + H2O => Sn-Glycero-3-phosphoethanolamine + H+ + Tetradecanoate (n-C14:0)  (periplasm)
   Genes: YP_001388631.1

91. Phospholipase A2 (phosphatidylethanolamine, n-C16:0) (periplasm)
   H2O + Phosphatidylethanolamine (dihexadecanoyl, n-C16:0) => 1-Acyl-sn-glycero-3-phosphoethanolamine (n-C16:0) + H+ + Hexadecanoate (n-C16:0)  (periplasm)

92. Lysophospholipase L1 (2-acylglycerophosphoethanolamine, n-C16:0) (periplasm)
   1-Acyl-sn-glycero-3-phosphoethanolamine (n-C16:0) + H2O => Sn-Glycero-3-phosphoethanolamine + H+ + Hexadecanoate (n-C16:0)  (periplasm)
   Genes: YP_001388631.1

93. Phospholipase A2 (phosphatidylethanolamine, n-C16:1) (periplasm)
   H2O + Phosphatidylethanolamine (dihexadec-9enoyl, n-C16:1) => 1-Acyl-sn-glycero-3-phosphoethanolamine (n-C16:1) + H+ + Hexadecenoate (n-C16:1)  (periplasm)

94. Lysophospholipase L1 (2-acylglycerophosphoethanolamine, n-C16:1) (periplasm)
   1-Acyl-sn-glycero-3-phosphoethanolamine (n-C16:1) + H2O => Sn-Glycero-3-phosphoethanolamine + H+ + Hexadecenoate (n-C16:1)  (periplasm)
   Genes: YP_001388631.1

95. Phospholipase A2 (phosphatidylethanolamine, n-C18:1) (periplasm)
   H2O + Phosphatidylethanolamine (dioctadec-11-enoyl, n-C18:1) => 1-Acyl-sn-glycero-3-phosphoethanolamine (n-C18:1) + H+ + Octadecenoate (n-C18:1)  (periplasm)

96. Lysophospholipase L1 (2-acylglycerophosphoethanolamine, n-C18:1) (periplasm)
   1-Acyl-sn-glycero-3-phosphoethanolamine (n-C18:1) + H2O => Sn-Glycero-3-phosphoethanolamine + H+ + Octadecenoate (n-C18:1)  (periplasm)
   Genes: YP_001388631.1

97. Sulfite reductase
   5 H+ + 3 NADH + Sulfite => 3 H2O + Hydrogen sulfide + 3 NAD+  (cytosol)

Genes: YP_001388296.1, YP_001386164.1, YP_001386367.1, YP_001388676.1, YP_001388107.1, YP_001388121.1, YP_001388149.1, YP_001386987.1, YP_001387100.1, YP_001388657.1, YP_001388631.1, YP_001386462.1, YP_001388096.1, YP_001385984.1, YP_001386154.1